One subsystem of AGORA2 Staphylococcus epidermidis VCU125, a genome-scale metabolic model of Staphylococcus epidermidis VCU125, version 2.01: 23 reactions and 15 genes.

1. Carbamoyl-Phosphate Synthase (Glutamine-Hydrolysing), EC 6.3.5.5
   2 ATP + L-glutamine + H2O + Bicarbonate => 2 ADP + Carbamoyl phosphate + L-glutamate + 2 H+ + phosphate  (cytosol)
   Genes: 904341.3.1246_1.peg or 904341.3.1247_4.peg

2. aspartate carbamoyltransferase, EC 2.1.3.2
   L-aspartate + Carbamoyl phosphate => N-Carbamoyl-L-aspartate + H+ + phosphate  (cytosol)
   Genes: 904341.3.1249_5.peg

3. Dihydroorotase, EC 3.5.2.3
   (S)-dihydroorotate + H2O <=> N-Carbamoyl-L-aspartate + H+  (cytosol)
   Genes: 904341.3.1248_6.peg

4. CTP Synthase (Glutamine), EC 6.3.4.2
   ATP + L-glutamine + H2O + UTP => ADP + CTP + L-glutamate + 2 H+ + phosphate  (cytosol)
   Genes: 904341.3.638_19.peg

5. dihydoorotic acid dehydrogenase (quinone8), EC 1.3.5.2
   (S)-dihydroorotate + Ubiquinone-8 => Orotate + Ubiquinol-8  (cytosol)
   Genes: 904341.3.615_7.peg

6. Orotidine-5-phosphate pyrophosphate phosphoribosyltransferase, EC 2.4.2.10
   Orotate + 5-Phospho-alpha-D-ribose 1-diphosphate => Orotidine 5-phosphate + Diphosphate  (cytosol)
   Genes: 904341.3.1244_13.peg

7. Orotidine-5-Phosphate Decarboxylase, EC 4.1.1.23
   H+ + Orotidine 5-phosphate => CO2 + UMP  (cytosol)
   Genes: 904341.3.1245_14.peg

8. dihydroorotic acid (menaquinone-8), EC 1.3.5.2
   (S)-dihydroorotate + Menaquinone 8 => Menaquinol 8 + Orotate  (cytosol)
   Genes: 904341.3.615_7.peg

9. Uridine Kinase (ATP:Uridine), EC 2.7.1.213, 2.7.1.48
   ATP + Uridine => ADP + H+ + UMP  (cytosol)
   Genes: SEVCU125_RS10410 or udk

10. cytidine kinase (dCTP:Cytidine), EC 2.7.1.48
   Cytidine + dCTP => CMP + dCDP + H+  (cytosol)
   Genes: SEVCU125_RS10410

11. cytidine kinase (dUTP:Cytidine), EC 2.7.1.48
   Cytidine + dUTP => CMP + dUDP + H+  (cytosol)
   Genes: SEVCU125_RS10410

12. cytidine kinase (dATP:Cytidine), EC 2.7.1.48
   Cytidine + dATP => CMP + dADP + H+  (cytosol)
   Genes: SEVCU125_RS10410

13. cytidine kinase (dGTP:Cytidine), EC 2.7.1.48
   Cytidine + dGTP => CMP + dGDP + H+  (cytosol)
   Genes: SEVCU125_RS10410

14. cytidine kinase (dTTP:Cytidine), EC 2.7.1.48
   Cytidine + dTTP => CMP + dTDP + H+  (cytosol)
   Genes: SEVCU125_RS10410

15. uridine kinase (GTP:Uridine), EC 2.7.1.48
   GTP + Uridine => GDP + H+ + UMP  (cytosol)
   Genes: SEVCU125_RS10410 or udk

16. uridine kinase (ITP:Uridine), EC 2.7.1.48
   ITP(3-) + Uridine => H+ + IDP(3-) + UMP  (cytosol)
   Genes: SEVCU125_RS10410 or udk

17. uridine kinase (UTP:Uridine), EC 2.7.1.48
   Uridine + UTP => H+ + UDP + UMP  (cytosol)
   Genes: SEVCU125_RS10410

18. uridine kinase (dCTP:Uridine), EC 2.7.1.48
   dCTP + Uridine => dCDP + H+ + UMP  (cytosol)
   Genes: SEVCU125_RS10410

19. uridine kinase (dUTP:Uridine), EC 2.7.1.48
   dUTP + Uridine => dUDP + H+ + UMP  (cytosol)
   Genes: SEVCU125_RS10410

20. uridine kinase (dATP:Uridine), EC 2.7.1.48
   dATP + Uridine => dADP + H+ + UMP  (cytosol)
   Genes: SEVCU125_RS10410

21. uridine kinase (dGTP:Uridine), EC 2.7.1.48
   dGTP + Uridine => dGDP + H+ + UMP  (cytosol)
   Genes: SEVCU125_RS10410

22. uridine kinase (dTTP:Uridine), EC 2.7.1.48
   dTTP + Uridine => dTDP + H+ + UMP  (cytosol)
   Genes: SEVCU125_RS10410

23. yUMP synthetase, EC 4.2.1.70
   alpha-D-Ribose 5-phosphate + uracil <=> H2O + Pseudouridine 5-phosphate  (cytosol)
   Genes: (SEVCU125_RS05310 and SEVCU125_RS08640) or (unknown gene and SEVCU125_RS02255 and SEVCU125_RS01895 and SEVCU125_RS04945 and unknown genes

Genes: 904341.3.1249_5.peg, 904341.3.1246_1.peg, 904341.3.1247_4.peg, 904341.3.638_19.peg, 904341.3.615_7.peg, 904341.3.1248_6.peg, 904341.3.1245_14.peg, 904341.3.1244_13.peg, SEVCU125_RS10410, udk, SEVCU125_RS05310, SEVCU125_RS08640, SEVCU125_RS02255, SEVCU125_RS01895, SEVCU125_RS04945

Subsystem: Pyrimidine synthesis